One subsystem of blankName (saracardoso/Metabolic_Models), a genome-scale metabolic model of Homo sapiens: 18 reactions and 18 genes.

- 2-amino-3-oxoadipate + H+ => 5-aminolevulinate + CO2 in the mitochondria. MAR04657 (EC 2.3.1.37), encoded by ALAS1 or ALAS2 or CPNE7. PMID 7592562.
- 2 5-aminolevulinate => H+ + 2 H2O + porphobilinogen in the cytosol. MAR04744 (EC 4.2.1.24), encoded by ALAD. PMID 15144063, 2394940.
- H2O + 4 porphobilinogen => 4 H+ + hydroxymethylbilane + 4 NH3 in the cytosol. MAR04746 (EC 2.5.1.61), encoded by HMBS. PMID 1418238.
- hydroxymethylbilane => H2O + uroporphyrinogen III in the cytosol. MAR04748 (EC 4.2.1.75), encoded by UROS. PMID 3138984, 6466301, 7092213.
- 4 H+ + uroporphyrinogen III => 4 CO2 + coproporphyrinogen III in the cytosol. MAR04750 (EC 4.1.1.37), encoded by UROD.
- coproporphyrinogen III + 2 H+ + O2 => 2 CO2 + 2 H2O + protoporphyrinogen IX in the cytosol. MAR04752 (EC 1.3.3.3), encoded by CPOX. PMID 11248690, 16176984, 16239244.
- 3 O2 + protoporphyrinogen IX => 3 H2O2 + protoporphyrin in the cytosol. MAR04757 (EC 1.3.3.4), encoded by PPOX.
- coproporphyrin III + 6 H+ <=> coproporphyrinogen III in the cytosol. MAR04770, no gene assigned. PMID 11281297.
- 6 H+ + uroporphyrin I <=> uroporphyrinogen III in the cytosol. MAR04769, no gene assigned. PMID 11281297.
- H2O + uroporphyrinogen I <=> hydroxymethylbilane in the cytosol. MAR04771, no gene assigned.
- 3 O2 + protoporphyrinogen IX => 3 H2O2 + protoporphyrin in the mitochondria. MAR04755 (EC 1.3.3.4), encoded by PPOX. PMID 14535846, 16621625, 9578577.
- Fe2+ [mitochondria] + protoporphyrin [mitochondria] => 2 H+ [cytosol] + heme [mitochondria]. MAR04758 (EC 4.99.1.1), encoded by FECH. PMID 11175906, 11215517, 11853551, 11947230, 1624416, 182145, 2310748, 3196293, 3702737, 406931, 6425295, 7309736, 8818224, 9712849, 9808757.
- biliverdin + H+ + NADH => bilirubin + NAD+ in the cytosol. MAR04764 (EC 1.3.1.24), encoded by BLVRB or BLVRA.
- 4 H+ + uroporphyrinogen I => 4 CO2 + coproporphyrinogen I in the cytosol. MAR04772 (EC 4.1.1.37), encoded by UROD. PMID 17360334.
- coproporphyrin I + 6 H+ <=> coproporphyrinogen I in the cytosol. MAR04773, no gene assigned. PMID 11281297.
- biliverdin + H+ + NADPH => bilirubin + NADP+ in the cytosol. MAR08634 (EC 1.5.1.30, 1.3.1.24), encoded by BLVRB or BLVRA.
- 4 Fe2+ + 4 H+ + O2 => 4 Fe3+ + 2 H2O in the extracellular. MAR03991 (EC 1.16.3.1), encoded by CP or HPS3 or FXN or FTH1 or FTMT. PMID 16405854, 2154449, 9162052, 9722559.
- ascorbate + 2 Fe3+ => dehydroascorbic acid + 2 Fe2+ + 2 H+ in the extracellular. MAR06395 (EC 1.-.-.-), encoded by CYBRD1.

Subsystem: Porphyrin metabolism